AGORA2 Clostridium botulinum E3 str Alaska E43: Aminosugar metabolism
Organism: Clostridium botulinum E3 str Alaska E43
15 reactions and 29 genes.

- N-acetyl-D-glucosamine 6-phosphate(2-) ⇌ N-Acetyl-D-glucosamine 1-phosphate in the cytosol. Phosphoacetylglucosamine Mutase (EC 5.4.2.3), encoded by WP_012450068.1 or CLH_RS07250.
- N-Acetyl-D-glucosamine 1-phosphate + H+ + UTP → Diphosphate + UDP-N-acetyl-alpha-D-glucosamine(2-) in the cytosol. UDP-N-Acetylglucosamine Diphosphorylase (EC 2.7.7.23), encoded by 508767.5.128_5_4.peg.
- UDP-N-acetyl-alpha-D-glucosamine(2-) ⇌ UDP-N-acetyl-D-mannosamine in the cytosol. UDP-N-acetylglucosamine 2-epimerase (EC 5.1.3.14), encoded by CLH_RS02320 or WP_012449710.1 or WP_012451139.1 or WP_012450289.1.
- UDP-N-acetyl-D-mannosamine + Undecaprenyl diphospho N-acetyl-glucosamine ⇌ N-Acetyl-beta-D-mannosaminyl-1,4-N-acetyl-D- glucosaminyldiphosphoundecaprenol + H+ + UDP in the cytosol. beta-1,4-N-acetylmannosaminyltransferase (EC 2.4.1.187), encoded by CLH_RS10745.
- H2O + UDP-N-acetyl-alpha-D-glucosamine(2-) ⇌ N-acetyl-D-mannosamine + H+ + UDP in the cytosol. UDP-N-acetyl-D-glucosamine 2-epimerase (Hydrolysis) (EC 3.2.1.183, 5.1.3.14, 5.1.3.7), encoded by CLH_RS02320 or WP_012449710.1 or WP_012450289.1 or WP_012451139.1.
- N-acetyl-D-mannosamine + H2O + Phosphoenolpyruvate → N-acetylneuraminate + phosphate in the cytosol. N-acetylneuraminate synthase (EC 2.5.1.56, 4.1.3.19), encoded by CLH_RS03835 or WP_012451826.1 or CLH_RS07115.
- N-acetylneuraminate + CTP → CMP-N-acetyl-beta-neuraminate(2-) + Diphosphate in the cytosol. CMP Sialic Acid Synthase (EC 2.7.7.43), encoded by CLH_RS07040 or CLH_RS03830.
- N-acetyl-D-mannosamine + ATP → N-acetyl-D-mannosamine 6-phosphate(2-) + ADP + H+ in the cytosol. N-Acetyl-D-Mannosamine Kinase (EC 2.7.1.60), encoded by WP_003372014.1.
- UDP-N-acetyl-alpha-D-glucosamine(2-) ⇌ UDP-N-acetyl-D-galactosamine(2-) in the cytosol. UDP-N-Acetylglucosamine 4-Epimerase (EC 5.1.3.7), encoded by CLH_RS09130 or CLH_RS07030 or CLH_RS03850.
- Phosphoenolpyruvate + UDP-N-acetyl-alpha-D-glucosamine(2-) ⇌ phosphate + UDP-N-acetyl-3-O-(1-carboxyvinyl)-D-glucosamine in the cytosol. UDP-N-acetylglucosamine 1-carboxyvinyltransferase (EC 2.5.1.7), encoded by WP_012450874.1 or CLH_RS02380 or WP_003370381.1 or CLH_RS16095.
- N-acetyl-D-glucosamine 6-phosphate(2-) + H2O → Acetate + D-Glucosamine 6-phosphate in the cytosol. N-Acetylglucosamine-6-Phosphate Deacetylase (EC 3.5.1.25), encoded by CLH_RS03265 or WP_012449641.1 or CLH_RS13885 or WP_012449494.1.
- D-Glucosamine 6-phosphate + H2O → D-Fructose 6-phosphate + Ammonium in the cytosol. Glucosamine-6-Phosphate Deaminase (EC 3.5.99.6), encoded by CLH_RS03270 or WP_012451240.1.
- D-Fructose 6-phosphate + L-glutamine → D-Glucosamine 6-phosphate + L-glutamate in the cytosol. Glutamine-Fructose-6-Phosphate Transaminase (EC 2.6.1.16), encoded by 508767.5.289.peg.
- N,N-diacetylchitobiose + H2O ⇌ 2 N-acetyl-D-glucosamine in the cytosol. Hexosaminidase (EC 3.2.1.52), encoded by CLH_RS06640.
- UDP-glucosamine ⇌ UDP-galactosamine in the cytosol. UDPglucosamine 4-epimerase, encoded by CLH_RS07030 or CLH_RS09130 or CLH_RS03850.